Starch and sucrose metabolism in Streptococcus agalactiae CCUG 37430
Subsystem of AGORA2 Streptococcus agalactiae CCUG 37430, a genome-scale metabolic model of Streptococcus agalactiae CCUG 37430, version 2.01. It holds 19 reactions and 12 genes.

- H2O + Sucrose 6-phosphate → D-Fructose + D-Glucose 6-phosphate in the cytosol. beta-fructofuranosidase (EC 3.2.1.26), no gene assigned. MetaNetX MNXR82862.
- ADP alpha-D-glucoside(2-) → ADP + Glycogen + H+ in the cytosol. glycogen synthase (ADPGlc) (EC 2.4.1.21), encoded by SAG0058_RS113440. MetaNetX MNXR80378.
- Glycogen + phosphate → D-Glucose 1-phosphate in the cytosol. glycogen phosphorylase, encoded by SAG0058_RS120360 or glgP [WP_000197731.1]. MetaNetX MNXR93939.
- 3-Phospho-D-glyceroyl phosphate + D-Glucose 1-phosphate → 3-Phospho-D-glycerate + Alpha-D-Glucose 1,6-bisphosphate in the cytosol. 3 phospho D glyceroyl phosphate alpha D glucose 1 phosphate 6 phosphotransferase, encoded by SAG0058_RS114015.
- 2 D-Glucose 1-phosphate + H+ → Alpha-D-Glucose 1,6-bisphosphate + D-glucose in the cytosol. D Glucose 1 phosphate D glucose 1 phosphate 6 phosphotransferase irreversible, encoded by WP_001062640.1.
- 2 Sucrose ⇌ 1F-beta-D-Fructosylsucrose + D-glucose in the cytosol. Sucrose:sucrose 1F-beta-D-fructosyltransferase, encoded by QOR44_RS01680 [WP_000276183.1] or SAG0058_RS119525.
- maltopentaose + phosphate ⇌ D-Glucose 1-phosphate + Maltotetraose in the cytosol. Maltodextrin phosphorylase (maltopentaose) (EC 2.4.1.1), encoded by glgP [WP_000197731.1] or SAG0058_RS120360. MetaNetX MNXR83380.
- Maltohexaose + phosphate ⇌ D-Glucose 1-phosphate + maltopentaose in the cytosol. Maltodextrin phosphorylase (maltohexaose) (EC 2.4.1.1), encoded by glgP [WP_000197731.1] or SAG0058_RS120360. MetaNetX MNXR39735.
- maltoheptaose + phosphate ⇌ D-Glucose 1-phosphate + Maltohexaose in the cytosol. Maltodextrin phosphorylase (maltoheptaose) (EC 2.4.1.1), encoded by glgP [WP_000197731.1] or SAG0058_RS120360. MetaNetX MNXR39736.
- Maltose + Maltohexaose → D-glucose + maltoheptaose in the cytosol. Amylomaltase (maltohexaose) (EC 2.4.1.25), encoded by SAG0058_RS120355. MetaNetX MNXR94166.
- Maltose + maltopentaose → D-glucose + Maltohexaose in the cytosol. Amylomaltase (maltopentaose) (EC 2.4.1.25), encoded by SAG0058_RS120355. MetaNetX MNXR94165.
- Maltose + Maltotetraose → D-glucose + maltopentaose in the cytosol. Amylomaltase (maltotetraose) (EC 2.4.1.25), encoded by SAG0058_RS120355. MetaNetX MNXR94164.
- H2O + Maltose 6-phosphate → D-Glucose 6-phosphate + D-glucose in the cytosol. maltose-6-phosphate hydrolase (EC 3.2.1.122), no gene assigned. MetaNetX MNXR93691.
- H2O + maltotriose → D-glucose + Maltose in the cytosol. Maltodextrin Glucosidase (Maltotriose) (EC 3.2.1.20), no gene assigned. MetaNetX MNXR101619.
- Maltose + maltotriose → D-glucose + Maltotetraose in the cytosol. Amylomaltase (maltotriose) (EC 2.4.1.25), encoded by SAG0058_RS120355. MetaNetX MNXR94163.
- Acetyl-CoA + Maltose ⇌ Acetyl-maltose + CoA in the cytosol. maltose O-acetyltransferase (EC 2.3.1.79), encoded by SAG0058_RS111790. MetaNetX MNXR3392.
- 399 H2O + pullulan (n=1200 repeat units, alpha-1,4 and alph-1,6 bounds) → 400 maltotriose in the extracellular space. pullulane hydrolysis by alpha-1,6 pullulanase and alpha-amylase (EC 3.2.1.41), no gene assigned.
- H2O + alpha,alpha-Trehalose 6-phosphate → D-Glucose 6-phosphate + D-glucose in the cytosol. trehalose-6-phosphate hydrolase (EC 3.2.1.93), encoded by SAG0058_RS114345. MetaNetX MNXR93690.
- H2O + Trehalose → 2 D-glucose in the cytosol. Alpha, Alpha-Trehalase (EC 3.2.1.28), encoded by SAG0058_RS112675 or WP_000966715.1. KEGG R06103; MetaNetX MNXR95163.

Genes: SAG0058_RS120355, SAG0058_RS114015, WP_001062640.1, SAG0058_RS120360, glgP, SAG0058_RS113440, SAG0058_RS111790, QOR44_RS01680, SAG0058_RS119525, SAG0058_RS114345, SAG0058_RS112675, WP_000966715.1